bin.6.strict (franciscozorrilla/metaGEM): Tyrosine, Tryptophan, and Phenylalanine Metabolism
Organism: an organism or community that the file does not name
14 reactions and 1 gene.
The model file names no subsystems; reactions are grouped by the subsystem or pathway that their identifiers have in BiGG, VMH, KEGG or MetaCyc, so a group may be only a fragment of its pathway.

- CoA + Indolepyruvate + Ferredoxin (oxidized form 4:2) <=> CO2 + H+ + Ferredoxin (reduced form 4:2) + S-2-(indol-3-yl)acetyl-CoA in the cytosol. Indolepyruvate ferredoxin oxidoreductase, encoded by NODE_106_length_2936_cov_4_209302.
- CoA + Phenylpyruvate + Ferredoxin (oxidized form 4:2) <=> CO2 + H+ + Phenylacetyl-CoA + Ferredoxin (reduced form 4:2) in the cytosol. Indolepyruvate ferredoxin oxidoreductase (phenylpyvurate), encoded by NODE_106_length_2936_cov_4_209302.
- 2-Oxoglutarate + L-Phenylalanine <=> L-Glutamate + Phenylpyruvate in the cytosol. Phenylalanine transaminase (EC 2.6.1.9), no gene assigned.
- Anthranilate + 5-Phospho-alpha-D-ribose 1-diphosphate => Diphosphate + N-(5-Phospho-D-ribosyl)anthranilate in the cytosol. Anthranilate phosphoribosyltransferase (EC 2.4.2.18), no gene assigned.
- N-(5-Phospho-D-ribosyl)anthranilate => 1-(2-Carboxyphenylamino)-1-deoxy-D-ribulose 5-phosphate in the cytosol. Phosphoribosylanthranilate isomerase (irreversible) (EC 5.3.1.24), no gene assigned.
- 1-(2-Carboxyphenylamino)-1-deoxy-D-ribulose 5-phosphate + H+ => C'-(3-Indolyl)-glycerol 3-phosphate + CO2 + H2O in the cytosol. Indole-3-glycerol-phosphate synthase (EC 4.1.1.48), no gene assigned.
- C'-(3-Indolyl)-glycerol 3-phosphate + L-Serine => Glyceraldehyde 3-phosphate + H2O + L-Tryptophan in the cytosol. Tryptophan synthase (indoleglycerol phosphate) (EC 4.2.1.20), no gene assigned.
- D-Erythrose 4-phosphate + H2O + Phosphoenolpyruvate => 2-Dehydro-3-deoxy-D-arabino-heptonate 7-phosphate + Phosphate in the cytosol. 3-deoxy-D-arabino-heptulosonate 7-phosphate synthetase (EC 2.5.1.54), no gene assigned.
- 2-Dehydro-3-deoxy-D-arabino-heptonate 7-phosphate => 3-Dehydroquinate + Phosphate in the cytosol. 3-dehydroquinate synthase (EC 4.2.3.4), no gene assigned.
- 3-Dehydroquinate => 3-Dehydroshikimate + H2O in the cytosol. 3-dehydroquinate dehydratase, irreversible (EC 4.2.1.10), no gene assigned.
- 3-Dehydroshikimate + H+ + NADPH <=> NADP+ + Shikimate in the cytosol. Shikimate dehydrogenase (EC 1.1.1.282), no gene assigned.
- ATP + Shikimate => ADP + H+ + Shikimate 5-phosphate in the cytosol. Shikimate kinase (EC 2.7.1.71), no gene assigned.
- Phosphoenolpyruvate + Shikimate 5-phosphate <=> 5-O-(1-Carboxyvinyl)-3-phosphoshikimate + Phosphate in the cytosol. 3-phosphoshikimate 1-carboxyvinyltransferase (EC 2.5.1.19), no gene assigned.
- 5-O-(1-Carboxyvinyl)-3-phosphoshikimate => Chorismate + Phosphate in the cytosol. Chorismate synthase (EC 4.2.3.5), no gene assigned.